One subsystem of bin15.mdl (vicru93/Community-scale-metabolic-modelling-in-AD), a genome-scale metabolic model of an organism or community that the file does not name: 3 reactions and 2 genes.
The model file names no subsystems; reactions are grouped by the subsystem or pathway that their identifiers have in BiGG, VMH, KEGG or MetaCyc, so a group may be only a fragment of its pathway.

- 2-Oxoglutarate + L-Isoleucine <-> L-Glutamate + 3MOP in the cytosol. L-Isoleucine:2-oxoglutarate aminotransferase (EC 2.6.1.42), encoded by bin15.fa_assembly.RAST.CDS.227 and bin15.fa_assembly.RAST.CDS.227_mRNA.
- 2-Oxoglutarate + L-Valine <-> L-Glutamate + 3-Methyl-2-oxobutanoate in the cytosol. L-Valine:2-oxoglutarate aminotransferase (EC 2.6.1.42, 2.6.1.6), encoded by bin15.fa_assembly.RAST.CDS.227 and bin15.fa_assembly.RAST.CDS.227_mRNA.
- 2-Oxoglutarate + L-Leucine <-> L-Glutamate + 4MOP in the cytosol. L-Leucine:2-oxoglutarate aminotransferase (EC 2.6.1.42, 2.6.1.67, 2.6.1.6), encoded by bin15.fa_assembly.RAST.CDS.227 and bin15.fa_assembly.RAST.CDS.227_mRNA.

Subsystem: Valine, leucine and isoleucine degradation